One subsystem of Escherichia coli str. K-12 substr. MG1655 (macsbio/efmviz), a genome-scale metabolic model of Escherichia coli: 19 reactions and 24 genes.

1. 3-hydroxyacyl-[acyl-carrier-protein] dehydratase (n-C14:0), EC 2.3.1.-, 2.3.1.85, 2.3.1.86, 4.2.1.59, 4.2.1.61
   (R)-3-Hydroxytetradecanoyl-[acyl-carrier protein] => Trans-Tetradec-2-enoyl-[acyl-carrier protein]  (cytosol)
   Genes: fabZ [b0180] or fabA [b0954]

2. Enoyl-[acyl-carrier-protein] reductase (NADH) (n-C14:0), EC 2.3.1.-
   Trans-Tetradec-2-enoyl-[acyl-carrier protein] => Myristoyl-ACP (n-C14:0ACP)  (cytosol)
   Genes: fabI [b1288]

3. Fatty-acid-CoA thioesterase (tetradecenoate)
   Tetradecenoyl-CoA (n-C14:1CoA) => Tetradecenoate (n-C14:1)  (cytosol)
   Genes: tesB [b0452]

4. Fatty-acid-CoA ligase (tetradecanoate transport via vectoral Co-A coupling)
   Tetradecanoate (n-C14:0) [periplasm] => Tetradecanoyl-CoA (n-C14:0CoA) [cytosol]
   Genes: fadD [b1805] or fadK [b1701]

5. Glucose-1-phosphate thymidylyltransferase, EC 2.7.7.24
   D-Glucose 1-phosphate => DTDPglucose  (cytosol)
   Genes: rffH [b3789] or rfbA [b2039]

6. DTDPglucose 4,6-dehydratase, EC 4.2.1.46
   DTDPglucose => DTDP-4-dehydro-6-deoxy-D-glucose  (cytosol)
   Genes: rfbB [b2041] or rffG [b3788]

7. DTDP-4-amino-4,6-dideoxy-D-glucose transaminase, EC 2.6.1.59
   DTDP-4-dehydro-6-deoxy-D-glucose + L-Glutamate => 2-Oxoglutarate + DTDP-4-amino-4,6-dideoxy-D-galactose  (cytosol)
   Genes: wecE [b3791]

8. DTDP-4-amino-4,6-dideoxy-D-glucose acetyltransferase, EC 2.3.1.210
   Acetyl-CoA + DTDP-4-amino-4,6-dideoxy-D-galactose => DTDP-4-acetamido-4,6-dideoxy-D-galactose  (cytosol)
   Genes: rffC [b3790]

9. DTDP-N-4-acetamido-4,6-dideoxy-D-galactose transferase, EC 2.4.1.325
   DTDP-4-acetamido-4,6-dideoxy-D-galactose + Undecaprenyl-diphospho-N-acetylglucosamine-N-acetylmannosaminuronate => Undecaprenyl-diphospho N-acetylglucosamine-N-acetylmannosaminuronate-N-acetamido-4,6-dideoxy-D-galactose  (cytosol)
   Genes: wecF [b4481]

10. UTP-glucose-1-phosphate uridylyltransferase (irreversible), EC 2.7.7.64, 2.7.7.9
   D-Glucose 1-phosphate => UDPglucose  (cytosol)
   Genes: galU [b1236]

11. Glutamine-fructose-6-phosphate transaminase, EC 2.6.1.16
   D-Fructose 6-phosphate + L-Glutamine => D-Glucosamine 6-phosphate + L-Glutamate  (cytosol)
   Genes: glmS [b3729]

12. Phosphoglucosamine mutase, EC 5.4.2.10
   D-Glucosamine 6-phosphate => D-Glucosamine 1-phosphate  (cytosol)
   Genes: glmM [b3176]

13. Glucosamine-1-phosphate N-acetyltransferase, EC 2.3.1.157, 2.3.1.4
   Acetyl-CoA + D-Glucosamine 1-phosphate => N-Acetyl-D-glucosamine 1-phosphate  (cytosol)
   Genes: glmU [b3730]

14. UDP-N-acetylglucosamine diphosphorylase, EC 2.7.7.23
   N-Acetyl-D-glucosamine 1-phosphate => UDP-N-acetyl-D-glucosamine  (cytosol)
   Genes: glmU [b3730]

15. UDP-N-acetylglucosamine:undecaprenylphosphate N-acetylglucosamine -1-phosphate transferase
   UDP-N-acetyl-D-glucosamine + Undecaprenyl phosphate => Undecaprenyl diphospho N-acetyl-glucosamine  (cytosol)
   Genes: wecA [b3784]

16. UDP-N-acetyl-D-mannosaminuronic acid transferase, EC 2.4.1.180
   UDP-N-acetyl-D-mannosaminouronate + Undecaprenyl diphospho N-acetyl-glucosamine => Undecaprenyl-diphospho-N-acetylglucosamine-N-acetylmannosaminuronate  (cytosol)
   Genes: rffM [b3794]

17. UDP-N-acetylglucosamine 2-epimerase, EC 5.1.3.14
   UDP-N-acetyl-D-glucosamine => UDP-N-acetyl-D-mannosamine  (cytosol)
   Genes: wecB [b3786]

18. UDP-N-acetyl-D-mannosamine oxidoreductase, EC 1.1.1.336
   UDP-N-acetyl-D-mannosamine => UDP-N-acetyl-D-mannosaminouronate  (cytosol)
   Genes: wecC [b3787]

19. Undecaprenyl-diphosphatase (periplasm)
   Undecaprenyl diphosphate => Undecaprenyl phosphate  (periplasm)
   Genes: bacA [b3057] or pgpB [b1278] or ybjG [b0841]

Subsystem: Cell Envelope Biosynthesis